A KEGG organism pathway
Organism: Pediococcus pentosaceus SL4 (Prokaryotes > Bacteria > Bacilli > Pediococcus)
The steps and any description are KEGG's general ones. This genome's genes are matched to them by orthology.

[Reactions]
- 4-Methylbenzyl alcohol => p-Tolualdehyde. 4-Methylbenzyl alcohol + NAD+ <=> p-Tolualdehyde + NADH + H+ (R05282, EC 1.1.1.90). Catalysed by aryl-alcohol dehydrogenase: T256_00985.
- 2-Methylbenzyl alcohol => 2-Methylbenzaldehyde. 2-Methylbenzyl alcohol + NAD+ <=> 2-Methylbenzaldehyde + NADH + H+ (R05348, EC 1.1.1.90). Catalysed by aryl-alcohol dehydrogenase: T256_00985.
- 3-Methylbenzyl alcohol => 3-Methylbenzaldehyde. 3-Methylbenzyl alcohol + NAD+ <=> 3-Methylbenzaldehyde + NADH + H+ (R05347, EC 1.1.1.90). Catalysed by aryl-alcohol dehydrogenase: T256_00985.
- 2-Hydroxy-5-methyl-cis,cis-muconate <=> 2-Oxo-5-methyl-cis-muconate (R05389, EC 5.3.2.6). Catalysed by 4-oxalocrotonate tautomerase: T256_04460.

The pathway described above: Xylene degradation - Pediococcus pentosaceus SL4
KEGG pathway ppen00622
Class: Metabolism > Xenobiotics biodegradation and metabolism
